chorismate biosynthesis from 3-dehydroquinate in an organism or community that the file does not name
Subsystem of filtered-Reactions.tbl (DriesClose/Validation-PaRMMoSaHN), a genome-scale metabolic model of an organism or community that the file does not name. It holds 3 reactions and 4 genes.

1. 3-Dehydroquinate hydro-lyase, EC 4.2.1.10
   5-Dehydroquinate -> H2O + 3-Dehydroshikimate  (cytosol)
   Genes: KMAKEL_00140 or KMAKEL_21560

2. Phosphoenolpyruvate:3-phosphoshikimate 5-O-(1-carboxyvinyl)-transferase, EC 2.5.1.19
   Phosphoenolpyruvate + 3-phosphoshikimate <-> Phosphate + 5-O--1-Carboxyvinyl-3-phosphoshikimate  (cytosol)
   Genes: KMAKEL_00290

3. 5-O-(1-Carboxyvinyl)-3-phosphoshikimate phosphate-lyase (chorismate-forming), EC 4.2.3.5, 4.6.1.4
   5-O--1-Carboxyvinyl-3-phosphoshikimate -> Phosphate + Chorismate  (cytosol)
   Genes: KMAKEL_00600